One subsystem of MEint3864 (joshamilton/Hamilton_acI_2017), a genome-scale metabolic model of an organism or community that the file does not name: 12 reactions and 2 genes.
The model file names no subsystems; reactions are grouped by the subsystem or pathway that their identifiers have in BiGG, VMH, KEGG or MetaCyc, so a group may be only a fragment of its pathway.

- (S)-3-Hydroxytetradecanoyl-CoA <-> (2E)-Tetradecenoyl-CoA in the cytosol. (S)-3-Hydroxytetradecanoyl-CoA hydro-lyase (EC 4.2.1.17, 4.2.1.74), encoded by MEint3864_CDS_1054.
- Lauroyl-CoA <-> 3-Oxotetradecanoyl-CoA in the cytosol. Lauroyl-CoA:acetyl-CoA C-acyltransferase (EC 2.3.1.16), encoded by MEint3864_CDS_999.
- (S)-Hydroxydecanoyl-CoA <-> (2E)-Decenoyl-CoA in the cytosol. (S)-Hydroxydecanoyl-CoA hydro-lyase (EC 4.2.1.17, 4.2.1.74), encoded by MEint3864_CDS_1054.
- (S)-3-Hydroxydodecanoyl-CoA <-> (2E)-Dodecenoyl-CoA in the cytosol. (S)-3-Hydroxydodecanoyl-CoA hydro-lyase (EC 4.2.1.17, 4.2.1.74), encoded by MEint3864_CDS_1054.
- Hexanoyl-CoA <-> 3-Oxooctanoyl-CoA in the cytosol. Hexanoyl-CoA:acetyl-CoA C-acyltransferase (EC 2.3.1.16), encoded by MEint3864_CDS_999.
- (S)-Hydroxyhexanoyl-CoA <-> (2E)-Hexenoyl-CoA in the cytosol. (S)-Hydroxyhexanoyl-CoA hydro-lyase (EC 4.2.1.-, 4.2.1.17, 4.2.1.74), encoded by MEint3864_CDS_1054.
- Myristoyl-CoA <-> 3-Oxopalmitoyl-CoA in the cytosol. myristoyl-CoA:acetylCoA C-myristoyltransferase (EC 2.3.1.155, 2.3.1.16), encoded by MEint3864_CDS_999.
- Butyryl-CoA <-> 3-Oxohexanoyl-CoA in the cytosol. Acetyl-CoA:acetyl-CoA C-acetyltransferase (EC 2.3.1.16, 2.3.1.9), encoded by MEint3864_CDS_999.
- (S)-3-Hydroxyhexadecanoyl-CoA <-> (2E)-Hexadecenoyl-CoA in the cytosol. (S)-3-Hydroxyhexadecanoyl-CoA hydro-lyase (EC 4.2.1.17, 4.2.1.74), encoded by MEint3864_CDS_1054.
- Decanoyl-CoA <-> 3-Oxododecanoyl-CoA in the cytosol. Decanoyl-CoA:acetyl-CoA C-acyltransferase (EC 2.3.1.16), encoded by MEint3864_CDS_999.
- (S)-Hydroxyoctanoyl-CoA <-> (2E)-Octenoyl-CoA in the cytosol. (S)-Hydroxyoctanoyl-CoA hydro-lyase (EC 4.2.1.17, 4.2.1.74), encoded by MEint3864_CDS_1054.
- Octanoyl-CoA <-> 3-Oxodecanoyl-CoA in the cytosol. Octanoyl-CoA:acetyl-CoA C-acyltransferase (EC 2.3.1.16), encoded by MEint3864_CDS_999.

Subsystem: Fatty acid elongation